AGORA2 Streptococcus agalactiae LMG 15094: Thiamine metabolism
Organism: Streptococcus agalactiae LMG 15094
10 reactions and 17 genes.

1. tRNA uracil 4-sulfurtransferase (THII)
   Adenylyl-[ThiS protein] + S-sulfanylcysteine-[IscS protein] + NADPH <-> AMP + HS-[IscS protein] + NADP+ + Thiocarboxy-[ThiS protein]  (cytosol)
   Genes: 1154823.3.1835_21.peg

2. thiazole phosphate synthesis (THZPSN)
   ATP + L-cysteine + 1-deoxy-D-xylulose 5-phosphate + L-tyrosine -> 4-Hydroxy-benzyl alcohol + 4-Methyl-5-(2-phosphoethyl)-thiazole + L-alanine + AMP + CO2 + H2O + H+ + Diphosphate  (cytosol)
   Genes: unknown gene and (SAG0090_RS114940 or WP_000863502.1 or WP_000173347.1 or WP_000639603.1) and unknown genes

3. thiamine-phosphate diphosphorylase (TMPPP), EC 2.5.1.3
   2-Methyl-4-amino-5-hydroxymethylpyrimidine diphosphate + 4-Methyl-5-(2-phosphoethyl)-thiazole + H+ -> Diphosphate + Thiamin monophosphate  (cytosol)
   Genes: SAG0090_RS113205

4. thiamine-phosphate kinase (TMPK), EC 2.7.4.16
   ATP + Thiamin monophosphate -> ADP + Thiamine diphosphate  (cytosol)
   Genes: SAG0090_RS110840 or WP_000241524.1

5. Thiamine-phosphate diphosphorylase (TMPPP_1)
   2-Methyl-4-amino-5-hydroxymethylpyrimidine diphosphate + 4-Methyl-5-[2-(phosphonooxy)ethyl]-1,3-thiazole-2-carboxylate + 2 H+ <-> CO2 + Diphosphate + Thiamin monophosphate  (cytosol)
   Genes: 1154823.3.1377_5.peg

6. Thiamin Pyrophosphokinase (Ec 2.7.6.2) (TMDPK)
   ATP + Thiamin -> AMP + H+ + Thiamine diphosphate  (cytosol)
   Genes: SAG0090_RS111235

7. thiaminase (TMN), EC 3.5.99.2
   H2O + Thiamin -> 4-Amino-5-hydroxymethyl-2-methylpyrimidine + 4-Methyl-5-(2-hydroxyethyl)-thiazole + H+  (cytosol)
   Genes: SAG0090_RS0110275 or (WP_001263964.1 or SAG0090_RS113405)

8. hydroxymethylpyrimidine kinase (ATP) (HMPK1), EC 2.7.1.49
   4-Amino-5-hydroxymethyl-2-methylpyrimidine + ATP -> 4-Amino-2-methyl-5-phosphomethylpyrimidine + ADP + H+  (cytosol)
   Genes: SAG0090_RS113215

9. phosphomethylpyrimidine kinase (PMPK), EC 2.7.4.7
   4-Amino-2-methyl-5-phosphomethylpyrimidine + ATP -> 2-Methyl-4-amino-5-hydroxymethylpyrimidine diphosphate + ADP  (cytosol)
   Genes: 1154823.3.1375_18.peg

10. hydroxyethylthiazole kinase (HETZK), EC 2.7.1.50
   4-Methyl-5-(2-hydroxyethyl)-thiazole + ATP -> 4-Methyl-5-(2-phosphoethyl)-thiazole + ADP + H+  (cytosol)
   Genes: SAG0090_RS113210 or WP_000280416.1